One subsystem of iEco1301_UTI89 (laurashub/BMI206IndividualProject), a genome-scale metabolic model of an organism or community that the file does not name: 59 reactions and 34 genes.

1. enterobacterial common antigen (x4) core oligosaccharide lipid A transport (periplasm to extracellular)
   (enterobacterial common antigen)x4 core oligosaccharide lipid A [periplasm] → (enterobacterial common antigen)x4 core oligosaccharide lipid A [extracellular]
   Genes: NONE

2. enterobacterial common antigen transferase (flippase, cytoplasm to periplasm)
   Undecaprenyl-diphospho N-acetylglucosamine-N-acetylmannosaminuronate-N-acetamido-4,6-dideoxy-D-galactose [cytosol] → Undecaprenyl-diphospho N-acetylglucosamine-N-acetylmannosaminuronate-N-acetamido-4,6-dideoxy-D-galactose [periplasm]
   Genes: UTI89_C4391

3. enterobacterial common antigen polymerase (periplasm)
   2 Undecaprenyl-diphospho N-acetylglucosamine-N-acetylmannosaminuronate-N-acetamido-4,6-dideoxy-D-galactose → (enterobacterial common antigen)x2 undecaprenyl-diphosphate + H+ + Undecaprenyl diphosphate  (periplasm)
   Genes: UTI89_C4383 and UTI89_C4393

4. enterobacterial common antigen polymerase (periplasm)
   (enterobacterial common antigen)x2 undecaprenyl-diphosphate + Undecaprenyl-diphospho N-acetylglucosamine-N-acetylmannosaminuronate-N-acetamido-4,6-dideoxy-D-galactose → (enterobacterial common antigen)x3 undecaprenyl-diphosphate + H+ + Undecaprenyl diphosphate  (periplasm)
   Genes: UTI89_C4383 and UTI89_C4393

5. enterobacterial common antigen polymerase (periplasm)
   (enterobacterial common antigen)x3 undecaprenyl-diphosphate + Undecaprenyl-diphospho N-acetylglucosamine-N-acetylmannosaminuronate-N-acetamido-4,6-dideoxy-D-galactose → (enterobacterial common antigen)x4 undecaprenyl-diphosphate + H+ + Undecaprenyl diphosphate  (periplasm)
   Genes: UTI89_C4383 and UTI89_C4393

6. 3-deoxy -D-manno-octulosonic -acid 8-phosphate synthase, EC 4.1.2.16
   D-Arabinose 5-phosphate + H2O + Phosphoenolpyruvate → 3-Deoxy-D-manno-octulosonate 8-phosphate + Phosphate  (cytosol)
   Genes: UTI89_C1420

7. 3-deoxy-manno-octulosonate-8-phosphatase, EC 3.1.3.45
   H2O + 3-Deoxy-D-manno-octulosonate 8-phosphate → 3-Deoxy-D-manno-2-octulosonate + Phosphate  (cytosol)
   Genes: UTI89_C3668

8. 3-deoxy-manno-octulosonate cytidylyltransferase, EC 2.7.7.38
   CTP + 3-Deoxy-D-manno-2-octulosonate → CMP-3-deoxy-D-manno-octulosonate + Diphosphate  (cytosol)
   Genes: UTI89_C0997

9. 3-deoxy-D-manno-octulosonic acid transferase
   CMP-3-deoxy-D-manno-octulosonate + 2,3,2'3'-Tetrakis(beta-hydroxymyristoyl)-D-glucosaminyl-1,6-beta-D-glucosamine 1,4'-bisphosphate → CMP + H+ + KDO-lipid IV(A)  (cytosol)
   Genes: UTI89_C4215

10. 3-deoxy-D-manno-octulosonic acid transferase
   CMP-3-deoxy-D-manno-octulosonate + KDO-lipid IV(A) → CMP + H+ + KDO(2)-lipid IV(A)  (cytosol)
   Genes: UTI89_C4215

11. Endotoxin Synthesis (lauroyl transferase)
   Dodecanoyl-ACP (n-C12:0ACP) + KDO(2)-lipid IV(A) → acyl carrier protein + KDO(2)-lipid IV(A) with laurate  (cytosol)
   Genes: UTI89_C1187

12. UDP-N-acetylglucosamine acyltransferase, EC 2.3.1.129
   (R)-3-Hydroxytetradecanoyl-[acyl-carrier protein] + UDP-N-acetyl-D-glucosamine ⇌ acyl carrier protein + UDP-3-O-(3-hydroxytetradecanoyl)-N-acetylglucosamine  (cytosol)
   Genes: UTI89_C0196 and UTI89_C1229

13. UDP-3-O-acetylglucosamine deacetylase
   H2O + UDP-3-O-(3-hydroxytetradecanoyl)-N-acetylglucosamine → Acetate + UDP-3-O-(3-hydroxytetradecanoyl)-D-glucosamine  (cytosol)
   Genes: UTI89_C0105

14. UDP-3-O-(3-hydroxymyristoyl)glucosamine acyltransferase
   (R)-3-Hydroxytetradecanoyl-[acyl-carrier protein] + UDP-3-O-(3-hydroxytetradecanoyl)-D-glucosamine → acyl carrier protein + H+ + UDP-2,3-bis(3-hydroxytetradecanoyl)glucosamine  (cytosol)
   Genes: UTI89_C0194

15. Lipid A disaccaride synthase, EC 2.4.1.182
   2,3-Bis(3-hydroxytetradecanoyl)-beta-D-glucosaminyl 1-phosphate + UDP-2,3-bis(3-hydroxytetradecanoyl)glucosamine → H+ + Lipid A Disaccharide + UDP  (cytosol)
   Genes: UTI89_C0197

16. Tetraacyldisaccharide 4'kinase, EC 2.7.1.130
   ATP + Lipid A Disaccharide → ADP + H+ + 2,3,2'3'-Tetrakis(beta-hydroxymyristoyl)-D-glucosaminyl-1,6-beta-D-glucosamine 1,4'-bisphosphate  (cytosol)
   Genes: UTI89_C0994

17. UDP-sugar hydrolase
   H2O + UDP-2,3-bis(3-hydroxytetradecanoyl)glucosamine → 2 H+ + 2,3-Bis(3-hydroxytetradecanoyl)-beta-D-glucosaminyl 1-phosphate + UMP  (cytosol)
   Genes: UTI89_C0555

18. Endotoxin Synthesis (myristoyl transferase)
   KDO(2)-lipid IV(A) with laurate + Myristoyl-ACP (n-C14:0ACP) → acyl carrier protein + KDO(2)-lipid (A)  (cytosol)
   Genes: UTI89_C2079

19. heptosyltransferase I (LPS core synthesis)
   ADP-L-glycero-D-manno-heptose + KDO(2)-lipid (A) → ADP + H+ + heptosyl-kdo2-lipidA  (cytosol)
   Genes: UTI89_C4204

20. heptosyltransferase II (LPS core synthesis)
   ADP-L-glycero-D-manno-heptose + heptosyl-kdo2-lipidA → ADP + H+ + heptosyl-heptosyl-kdo2-lipidA  (cytosol)
   Genes: UTI89_C4203

21. LPS heptose kinase I (LPS core synthesis)
   ATP + heptosyl-heptosyl-kdo2-lipidA → ADP + H+ + phospho-heptosyl-heptosyl-kdo2-lipidA  (cytosol)
   Genes: UTI89_C4212

22. heptosyltransferase III (LPS core synthesis)
   ADP-L-glycero-D-manno-heptose + phospho-heptosyl-heptosyl-kdo2-lipidA → ADP + H+ + heptosyl-phospho-heptosyl-heptosyl-kdo2-lipidA  (cytosol)
   Genes: UTI89_C4214

23. LPS heptose kinase II (LPS core synthesis)
   ATP + heptosyl-phospho-heptosyl-heptosyl-kdo2-lipidA → ADP + H+ + phospho-heptosyl-phospho-heptosyl-heptosyl-kdo2-lipidA  (cytosol)
   Genes: NONE

24. 3-deoxy-D-manno-octulosonic acid transferase III (LPS core biosynthesis)
   CMP-3-deoxy-D-manno-octulosonate + phospho-heptosyl-phospho-heptosyl-heptosyl-kdo2-lipidA → CMP + H+ + kdo-phospho-heptosyl-phospho-heptosyl-heptosyl-kdo2-lipidA  (cytosol)
   Genes: NONE

25. rhamnosyltransferase I (LPS core biosynthesis)
   dTDP-L-rhamnose + kdo-phospho-heptosyl-phospho-heptosyl-heptosyl-kdo2-lipidA → dTDP + H+ + inner core oligosaccharide lipid A (E coli)  (cytosol)
   Genes: NONE

26. glucosyltransferase I (LPS core synthesis)
   inner core oligosaccharide lipid A (E coli) + UDPglucose → glucosyl-inner core oligosaccharide lipid A + H+ + UDP  (cytosol)
   Genes: UTI89_C4213

27. galactosyltransferase I (LPS core synthesis)
   glucosyl-inner core oligosaccharide lipid A + UDPglucose → galactosyl-glucosyl-inner core oligosaccharide lipid A + H+ + UDP  (cytosol)
   Genes: NONE

28. glucosyltransferase II (LPS core synthesis)
   galactosyl-glucosyl-inner core oligosaccharide lipid A + UDPglucose → glucosyl-galactosyl-glucosyl-inner core oligosaccharide lipid A + H+ + UDP  (cytosol)
   Genes: NONE

29. glucosyltransferase III (LPS core synthesis)
   glucosyl-galactosyl-glucosyl-inner core oligosaccharide lipid A + UDPglucose → glucosyl-glucosyl-galactosyl-glucosyl-inner core oligosaccharide lipid A + H+ + UDP  (cytosol)
   Genes: NONE

30. heptosyltransferase IV (LPS core synthesis)
   ADP-L-glycero-D-manno-heptose + glucosyl-glucosyl-galactosyl-glucosyl-inner core oligosaccharide lipid A → ADP + core oligosaccharide lipid A + H+  (cytosol)
   Genes: NONE

31. core oligosaccharide lipid A transport via ABC system (periplasm)
   ATP [cytosol] + core oligosaccharide lipid A [cytosol] + H2O [cytosol] → ADP [cytosol] + core oligosaccharide lipid A [periplasm] + H+ [cytosol] + Phosphate [cytosol]
   Genes: UTI89_C0993

32. core oligosaccharide lipid A transport via vector (periplasm to extracellular)
   core oligosaccharide lipid A [periplasm] → core oligosaccharide lipid A [extracellular]
   Genes: NONE

33. core oligosaccharide lipid A:hexadecanoate transferase (n-C16:0) (extracellular membrane)
   core oligosaccharide lipid A + H+ + Hexadecanoate (n-C16:0) → H2O + hepta-acylated core oligosaccharide lipid A (E. coli)  (extracellular)
   Genes: UTI89_C0630

34. 4-amino-4-deoxy-L-arabinotransferase (LPS lipid A modification, periplasmic face of membrane))
   core oligosaccharide lipid A + undecaprenyl phosphate-4-amino-4-deoxy-L-arabinose → 4-Amino-4-deoxy-L-arabinose modified core oligosaccharide lipid A + Undecaprenyl phosphate  (periplasm)
   Genes: UTI89_C2570

35. arabinose modified core oligosaccharide lipid A transport via vector (periplasm to extracellular)
   4-Amino-4-deoxy-L-arabinose modified core oligosaccharide lipid A [periplasm] → 4-Amino-4-deoxy-L-arabinose modified core oligosaccharide lipid A [extracellular]
   Genes: NONE

36. undecaprenyl phosphate transport (cytoplasm to periplasm)
   Undecaprenyl phosphate [periplasm] → Undecaprenyl phosphate [cytosol]
   Genes: NONE

37. undecaprenyl phosphate-L-Ara4FN transferase
   Undecaprenyl phosphate + uridine 5''-diphospho-{beta}-4-deoxy-4-formamido-L-arabinose → UDP + undecaprenyl phosphate-4-amino-4-formyl-L-arabinose  (cytosol)
   Genes: UTI89_C2566

38. undecaprenyl phosphate-L-Ara4FN formylase
   H2O + undecaprenyl phosphate-4-amino-4-formyl-L-arabinose → Formate + undecaprenyl phosphate-4-amino-4-deoxy-L-arabinose  (cytosol)
   Genes: NONE

39. transport (cytoplasm to periplasm)
   undecaprenyl phosphate-4-amino-4-deoxy-L-arabinose [cytosol] → undecaprenyl phosphate-4-amino-4-deoxy-L-arabinose [periplasm]
   Genes: NONE

40. lipid A transport via ABC system (periplasm)
   ATP [cytosol] + H2O [cytosol] + KDO(2)-lipid (A) [cytosol] → ADP [cytosol] + H+ [cytosol] + KDO(2)-lipid (A) [periplasm] + Phosphate [cytosol]
   Genes: UTI89_C0993

41. lipid A transport via vector (periplasm to extracellular)
   KDO(2)-lipid (A) [periplasm] → KDO(2)-lipid (A) [extracellular]
   Genes: NONE

42. Lipid A:hexadecanoate transferase (n-C16:0) (extracellular membrane)
   H+ + Hexadecanoate (n-C16:0) + KDO(2)-lipid (A) → H2O + hepta-acylated KDO(2)-lipid (A)  (extracellular)
   Genes: UTI89_C0630

43. phosphoethanolamine transferase (c-C16:1)
   KDO(2)-lipid (A) + phosphatidylethanolamine (dihexadec-9enoyl, n-C16:1) → 1,2-Diacyl-sn-glycerol (dihexadec-9-enoyl, n-C16:1) + phosphoethanolamine KDO(2)-lipid (A)  (periplasm)
   Genes: UTI89_C4124

44. phosphoethanolamine lipid A transport via vector (periplasm to extracellular)
   phosphoethanolamine KDO(2)-lipid (A) [periplasm] → phosphoethanolamine KDO(2)-lipid (A) [extracellular]
   Genes: NONE

45. phosphoethanolamine transferase (c-C16:1)
   KDO(2)-lipid (A) + phosphatidylethanolamine (dioctadec-11-enoyl, n-C18:1) → 1,2-Diacyl-sn-glycerol (dioctadec-11-enoyl, n-C18:1) + phosphoethanolamine KDO(2)-lipid (A)  (periplasm)
   Genes: UTI89_C4124

46. Endotoxin Synthesis (palmitoleoyl ACP)
   cis-hexadec-9-enoyl-[acyl-carrier protein] (n-C16:1) + KDO(2)-lipid IV(A) → acyl carrier protein + KDO(2)-lipid IV(A) with palmitoleoyl  (cytosol)
   Genes: UTI89_C2747

47. Endotoxin Synthesis (myristoyl transferase)
   KDO(2)-lipid IV(A) with palmitoleoyl + Myristoyl-ACP (n-C14:0ACP) → acyl carrier protein + cold adapted KDO(2)-lipid (A)  (cytosol)
   Genes: UTI89_C2079

48. lipid (cold) A transport via ABC system (periplasm)
   ATP [cytosol] + H2O [cytosol] + cold adapted KDO(2)-lipid (A) [cytosol] → ADP [cytosol] + H+ [cytosol] + cold adapted KDO(2)-lipid (A) [periplasm] + Phosphate [cytosol]
   Genes: UTI89_C0993

49. cold lipid A transport via vector (periplasm to extracellular)
   cold adapted KDO(2)-lipid (A) [periplasm] → cold adapted KDO(2)-lipid (A) [extracellular]
   Genes: NONE

50. O16 antigen (x4) core oligosaccharide lipid A transport (periplasm to extracellular)
   (O16 antigen)x4 core oligosaccharide lipid A [periplasm] → (O16 antigen)x4 core oligosaccharide lipid A [extracellular]
   Genes: NONE

51. glucosyltransferase II (LPS O16 antigen biosynthesis)
   galactofuranosyl-glucosyl-O-acetyl-rhamanosyl-N-acetylglucosamyl-undecaprenyl diphosphate + UDPglucose → H+ + O16 antigen undecaprenyl diphosphate + UDP  (cytosol)
   Genes: NONE

52. sedoheptulose 7-phosphate isomerase
   Sedoheptulose 7-phosphate → D-Glycero-D-manno-heptose 7-phosphate  (cytosol)
   Genes: UTI89_C0262

53. D-glycero-D-manno-heptose 7-phosphate kinase
   ATP + D-Glycero-D-manno-heptose 7-phosphate → ADP + D-Glycero-D-manno-heptose 1,7-bisphosphate + H+  (cytosol)
   Genes: UTI89_C3524

54. D-glycero-D-manno-heptose 1,7-bisphosphate phosphatase
   D-Glycero-D-manno-heptose 1,7-bisphosphate + H2O → D-Glycero-D-manno-heptose 1-phosphate + Phosphate  (cytosol)
   Genes: UTI89_C0216

55. D-glycero-D-manno-hepose 1-phosphate adenyltransferase
   ATP + D-Glycero-D-manno-heptose 1-phosphate + H+ → ADP-D-glycero-D-manno-heptose + Diphosphate  (cytosol)
   Genes: UTI89_C3524

56. ADP-D-glycero-D-manno-heptose epimerase, EC 5.1.3.20
   ADP-D-glycero-D-manno-heptose → ADP-L-glycero-D-manno-heptose  (cytosol)
   Genes: UTI89_C4202

57. UDP-glucuronate C-4'' decarboxylase
   NAD+ + UDP-D-glucuronate → CO2 + NADH + UDP-4-keto-pyranose  (cytosol)
   Genes: UTI89_C2567

58. UDP-4''-ketopentose:UDP-4-amino-4-deoxy-L-arabinose aminotransferase
   L-Glutamate + UDP-4-keto-pyranose ⇌ 2-Oxoglutarate + uridine 5''-diphospho-{beta}-4-deoxy-4-amino-L-arabinose  (cytosol)
   Genes: UTI89_C2565

59. UDP-L-Ara4N formyltransferase
   10-Formyltetrahydrofolate + uridine 5''-diphospho-{beta}-4-deoxy-4-amino-L-arabinose → H+ + 5,6,7,8-Tetrahydrofolate + uridine 5''-diphospho-{beta}-4-deoxy-4-formamido-L-arabinose  (cytosol)
   Genes: UTI89_C2567

Subsystem: Lipopolysaccharide Biosynthesis / Recycling